1348662.3 (emmamglass/ProbioticsAndWomensHealth): Amino sugar and nucleotide sugar metabolism
Organism: Corynebacterium argentoratense DSM 44202
10 reactions and 8 genes.
The model file names no subsystems; reactions are grouped by the subsystem or pathway that their identifiers have in BiGG, VMH, KEGG or MetaCyc, so a group may be only a fragment of its pathway.
Identifiers like caz:CARG_09110 are KEGG genes, often of other species, which seem to stand in for this genome's matching genes.

reaction | equation | compartment | EC | gene rule | PMID
chitobiose N-acetylglucosaminohydrolase | Chitobiose + H2O <=> 2 N-Acetyl-beta-D-glucosamine | cytosol | 3.2.1.52 | caz:CARG_09110 | -
N-Acetyl-D-glucosamine-6-phosphate amidohydrolase | N-Acetyl-D-glucosamine 6-phosphate + H2O <=> Acetate + D-Glucosamine phosphate | cytosol | 3.5.1.25 | caqu:CAQU_11820 | -
Phosphoglucosamine Mutase | D-Glucosamine phosphate <=> D-Glucosamine1-phosphate | cytosol | 5.4.2.10 | caz:CARG_08105 | -
Glucosamine-1-Phosphate N-Acetyltransferase | D-Glucosamine1-phosphate + Acetyl-CoA => CoA + H+ + N-Acetyl-D-glucosamine1-phosphate | cytosol | 2.3.1.157 | caz:CARG_03305 | -
Udp-N-Acetylglucosamine Diphosphorylase | N-Acetyl-D-glucosamine1-phosphate + UTP <=> UDP-N-acetylglucosamine + PPi | cytosol | 2.7.7.23 | caz:CARG_03305 | -
Phosphoenolpyruvate:Udp-N-Acetyl-D-Glucosamine 1-Carboxyvinyl-Transferase | UDP-N-acetylglucosamine + Phosphoenolpyruvate => UDP-N-acetylglucosamine enolpyruvate + Phosphate | cytosol | 2.5.1.7 | noo:FE634_10565 or caz:CARG_08290 | -
UDP-N-acetylmuramate:NADP+ oxidoreductase | NADP + UDP-MurNAc <=> NADPH + H+ + UDP-N-acetylglucosamine enolpyruvate | cytosol | 1.1.1.158, 1.3.1.98 | caz:CARG_00855 | -
UDP-N-acetylmuramate:NADP+ oxidoreductase | UDP-MurNAc + NAD <=> NADH + H+ + UDP-N-acetylglucosamine enolpyruvate | cytosol | 1.1.1.158, 1.3.1.98 | caz:CARG_00855 | -
CDP-4-dehydro-3,6-dideoxy-D-glucose:NAD+ 3-oxydoreductase | CDP-4-dehydro-3,6-dideoxy-D-glucose + H2O + NAD <=> CDP-4-dehydro-6-deoxy-D-glucose + NADH + H+ | cytosol | 1.17.1.1 | atx:GCD22_02682 | -
CDP-4-dehydro-3,6-dideoxy-D-glucose:NADP+ 3-oxydoreductase | H2O + NADP + CDP-4-dehydro-3,6-dideoxy-D-glucose <=> NADPH + H+ + CDP-4-dehydro-6-deoxy-D-glucose | cytosol | 1.17.1.1 | atx:GCD22_02682 | -

Genes: caz:CARG_09110, caz:CARG_03305, noo:FE634_10565, caz:CARG_08290, caqu:CAQU_11820, atx:GCD22_02682, caz:CARG_08105, caz:CARG_00855